One subsystem of Lactobacillus ultunensis DSM 16047 (Tjmoutinho/Lactobacillus), a genome-scale metabolic model of Lactobacillus ultunensis DSM 16047: 17 reactions and 24 genes.
The model file names no subsystems; reactions are grouped by the subsystem or pathway that their identifiers have in BiGG, VMH, KEGG or MetaCyc, so a group may be only a fragment of its pathway.

reaction | equation | compartment | EC | gene rule | PMID
ATP:oxaloacetate carboxy-lyase (transphosphorylating;phosphoenolpyruvate-forming) | ATP + Oxaloacetate => ADP + CO2 + Phosphoenolpyruvate | cytosol | 4.1.1.49 | 525365_._8_._peg_._1078 | -
ITP:oxaloacetate carboxy-lyase (adding ITP; phosphoenolpyruvate-forming) | Oxaloacetate + ITP <=> CO2 + Phosphoenolpyruvate + IDP | cytosol | 4.1.1.32 | 525365_._8_._peg_._1400 | -
ATP:pyruvate 2-O-phosphotransferase | ATP + Pyruvate <=> ADP + Phosphoenolpyruvate + H+ | cytosol | 2.7.1.40 | 525365_._8_._peg_._1003 | -
2-phospho-D-glycerate hydro-lyase (phosphoenolpyruvate-forming) | 2-Phospho-D-glycerate <=> H2O + Phosphoenolpyruvate | cytosol | 4.2.1.11 | 525365_._8_._peg_._669 | -
Salicin 6-phosphate glucohydrolase | H2O + Salicin-6P => beta-D-Glucose 6-phosphate + Saligenin | cytosol | 3.2.1.86 | (525365_._8_._peg_._1618 or 525365_._8_._peg_._190 or 525365_._8_._peg_._673 or 525365_._8_._peg_._677 or 525365_._8_._peg_._685 or 525365_._8_._peg_._759 or 525365_._8_._peg_._843) or (525365_._8_._peg_._1618 or 525365_._8_._peg_._190 or 525365_._8_._peg_._673 or 525365_._8_._peg_._677 or 525365_._8_._peg_._685 or 525365_._8_._peg_._759 or 525365_._8_._peg_._843) | -
beta-D-Glucose 6-phosphate ketol-isomerase | beta-D-Glucose 6-phosphate <=> D-fructose-6-phosphate | cytosol | 5.3.1.9 | 525365_._8_._peg_._1534 | -
alpha-D-Glucose 6-phosphate ketol-isomerase | D-glucose-6-phosphate <=> beta-D-Glucose 6-phosphate | cytosol | 5.1.3.15, 5.3.1.9 | 525365_._8_._peg_._1534 | -
D-Glyceraldehyde-3-phosphate:NAD+ oxidoreductase(phosphorylating) | NAD + Phosphate + Glyceraldehyde3-phosphate <=> NADH + H+ + 1,3-Bisphospho-D-glycerate | cytosol | 1.2.1.12, 1.2.1.59 | 525365_._8_._peg_._1718 | -
ATP:3-phospho-D-glycerate 1-phosphotransferase | ATP + 3-Phosphoglycerate <=> ADP + 1,3-Bisphospho-D-glycerate | cytosol | 2.7.2.3 | 525365_._8_._peg_._1719 | -
GTP:oxaloacetate carboxy-lyase (adding GTP;phosphoenolpyruvate-forming) | Oxaloacetate + GTP => CO2 + GDP + Phosphoenolpyruvate | cytosol | 4.1.1.32 | 525365_._8_._peg_._1400 | -
(S)-Lactate:NAD+ oxidoreductase | NAD + L-Lactate <=> NADH + Pyruvate + H+ | cytosol | 1.1.1.27 | (525365_._8_._peg_._1169 or 525365_._8_._peg_._60 or 525365_._8_._peg_._656) or (525365_._8_._peg_._1169 or 525365_._8_._peg_._60 or 525365_._8_._peg_._656) | -
D-glyceraldehyde-3-phosphate aldose-ketose-isomerase | Glyceraldehyde3-phosphate <=> Glycerone-phosphate | cytosol | 5.3.1.1 | 525365_._8_._peg_._1720 | -
Arbutin 6-phosphate glucohydrolase | H2O + Arbutin-6P => Quinol + beta-D-Glucose 6-phosphate | cytosol | 3.2.1.86 | (525365_._8_._peg_._1618 or 525365_._8_._peg_._190 or 525365_._8_._peg_._673 or 525365_._8_._peg_._677 or 525365_._8_._peg_._685 or 525365_._8_._peg_._759 or 525365_._8_._peg_._843) or (525365_._8_._peg_._1618 or 525365_._8_._peg_._190 or 525365_._8_._peg_._673 or 525365_._8_._peg_._677 or 525365_._8_._peg_._685 or 525365_._8_._peg_._759 or 525365_._8_._peg_._843) | -
2-Phospho-D-glycerate 2,3-phosphomutase | 2-Phospho-D-glycerate <=> 3-Phosphoglycerate | cytosol | 5.4.2.1, 5.4.2.11, 5.4.2.12 | 525365_._8_._peg_._1106 or 525365_._8_._peg_._1601 | -
Ethanol:NAD+ oxidoreductase | NAD + Ethanol <=> NADH + H+ + Acetaldehyde | cytosol | 1.1.1.1, 1.1.1.71 | (525365_._8_._peg_._1084 or 525365_._8_._peg_._687) or (525365_._8_._peg_._1084 or 525365_._8_._peg_._687) | -
alpha-D-Glucose 1-phosphate 1,6-phosphomutase | Glucose-1-phosphate <=> D-glucose-6-phosphate | cytosol | 5.4.2.2, 5.4.2.5 | 525365_._8_._peg_._552 | -
D-glucose 1-epimerase | D-Glucose <=> beta-D-Glucose | cytosol | 5.1.3.3 | 525365_._8_._peg_._99 | -

Genes: 525365_._8_._peg_._1078, 525365_._8_._peg_._1400, 525365_._8_._peg_._1003, 525365_._8_._peg_._1618, 525365_._8_._peg_._190, 525365_._8_._peg_._673, 525365_._8_._peg_._677, 525365_._8_._peg_._685, 525365_._8_._peg_._759, 525365_._8_._peg_._843, 525365_._8_._peg_._1718, 525365_._8_._peg_._1534, 525365_._8_._peg_._1169, 525365_._8_._peg_._60, 525365_._8_._peg_._656, 525365_._8_._peg_._1720, 525365_._8_._peg_._1719, 525365_._8_._peg_._1106, 525365_._8_._peg_._1601, 525365_._8_._peg_._1084, 525365_._8_._peg_._687, 525365_._8_._peg_._669, 525365_._8_._peg_._552, 525365_._8_._peg_._99

Subsystem: Glycolysis / Gluconeogenesis